# Fatty acid metabolism - Aliivibrio wodanis
KEGG pathway awd01212
Organism: Aliivibrio wodanis (Prokaryotes > Bacteria > other Gammaproteobacteria > Aliivibrio)
Projected from a reference pathway through KEGG orthologs, so not all of it need apply to this organism.
Class: Pathway map

[Fatty acid biosynthesis, elongation (module M00083, complete in this genome)]
(1) Acetyl-[acyl-carrier protein] + Malonyl-[acyl-carrier protein] => Acetoacetyl-[acp]. Acetyl-[acyl-carrier protein] + Malonyl-[acyl-carrier protein] <=> Acetoacetyl-[acp] + CO2 + Acyl-carrier protein (R04355, EC 2.3.1.179, 2.3.1.41). Catalysed by 3-oxoacyl-[acyl-carrier-protein] synthase I: AWOD_I_0823, fabB (AWOD_I_1818); 3-oxoacyl-[acyl-carrier-protein] synthase II: fabF (AWOD_I_0826), fabF (AWOD_I_1861).
(2) Acetoacetyl-[acp] => (3R)-3-Hydroxybutanoyl-[acyl-carrier protein]. (3R)-3-Hydroxybutanoyl-[acyl-carrier protein] + NADP+ <=> Acetoacetyl-[acp] + NADPH + H+ (R04533, EC 1.1.1.100). Catalysed by 3-oxoacyl-[acyl-carrier protein] reductase: fabG (AWOD_I_0825), fabG (AWOD_I_1863).
(3) (3R)-3-Hydroxybutanoyl-[acyl-carrier protein] => But-2-enoyl-[acyl-carrier protein]. (3R)-3-Hydroxybutanoyl-[acyl-carrier protein] <=> But-2-enoyl-[acyl-carrier protein] + H2O (R04428, EC 4.2.1.59). Catalysed by 3-hydroxyacyl-[acyl-carrier protein] dehydratase / trans-2-decenoyl-[acyl-carrier protein] isomerase: fabA (AWOD_I_1378); 3-hydroxyacyl-[acyl-carrier-protein] dehydratase: fabZ (AWOD_I_2069).
(4) But-2-enoyl-[acyl-carrier protein] => Butyryl-[acp]. Butyryl-[acp] + NAD+ <=> But-2-enoyl-[acyl-carrier protein] + NADH + H+ (R04429, EC 1.3.1.9). Catalysed by enoyl-[acyl-carrier protein] reductase / trans-2-enoyl-CoA reductase (NAD+): AWOD_I_0870.
(5) Butyryl-[acp] + Malonyl-[acyl-carrier protein] => 3-Oxohexanoyl-[acp]. Butyryl-[acp] + Malonyl-[acyl-carrier protein] <=> 3-Oxohexanoyl-[acp] + CO2 + Acyl-carrier protein (R04952, EC 2.3.1.179, 2.3.1.41). Catalysed by 3-oxoacyl-[acyl-carrier-protein] synthase I: AWOD_I_0823, fabB; 3-oxoacyl-[acyl-carrier-protein] synthase II: fabF.
(6) 3-Oxohexanoyl-[acp] => (3R)-3-Hydroxyhexanoyl-[acyl-carrier protein]. (3R)-3-Hydroxyhexanoyl-[acyl-carrier protein] + NADP+ <=> 3-Oxohexanoyl-[acp] + NADPH + H+ (R04953, EC 1.1.1.100). Catalysed by 3-oxoacyl-[acyl-carrier protein] reductase: fabG.
(7) (3R)-3-Hydroxyhexanoyl-[acyl-carrier protein] => trans-Hex-2-enoyl-[acp]. (3R)-3-Hydroxyhexanoyl-[acyl-carrier protein] <=> trans-Hex-2-enoyl-[acp] + H2O (R04954, EC 4.2.1.59). Catalysed by 3-hydroxyacyl-[acyl-carrier protein] dehydratase / trans-2-decenoyl-[acyl-carrier protein] isomerase: fabA; 3-hydroxyacyl-[acyl-carrier-protein] dehydratase: fabZ.
(8) trans-Hex-2-enoyl-[acp] => Hexanoyl-[acp]. Hexanoyl-[acp] + NAD+ <=> trans-Hex-2-enoyl-[acp] + NADH + H+ (R04955, EC 1.3.1.9). Catalysed by enoyl-[acyl-carrier protein] reductase / trans-2-enoyl-CoA reductase (NAD+): AWOD_I_0870.
(9) Hexanoyl-[acp] + Malonyl-[acyl-carrier protein] => 3-Oxooctanoyl-[acp]. Hexanoyl-[acp] + Malonyl-[acyl-carrier protein] <=> 3-Oxooctanoyl-[acp] + CO2 + Acyl-carrier protein (R04957, EC 2.3.1.179, 2.3.1.41). Catalysed by 3-oxoacyl-[acyl-carrier-protein] synthase I: AWOD_I_0823, fabB; 3-oxoacyl-[acyl-carrier-protein] synthase II: fabF.
(10) 3-Oxooctanoyl-[acp] => (3R)-3-Hydroxyoctanoyl-[acyl-carrier protein]. (3R)-3-Hydroxyoctanoyl-[acyl-carrier protein] + NADP+ <=> 3-Oxooctanoyl-[acp] + NADPH + H+ (R04536, EC 1.1.1.100). Catalysed by 3-oxoacyl-[acyl-carrier protein] reductase: fabG.
(11) (3R)-3-Hydroxyoctanoyl-[acyl-carrier protein] => trans-Oct-2-enoyl-[acp]. (3R)-3-Hydroxyoctanoyl-[acyl-carrier protein] <=> trans-Oct-2-enoyl-[acp] + H2O (R04537, EC 4.2.1.59). Catalysed by 3-hydroxyacyl-[acyl-carrier protein] dehydratase / trans-2-decenoyl-[acyl-carrier protein] isomerase: fabA; 3-hydroxyacyl-[acyl-carrier-protein] dehydratase: fabZ.
(12) trans-Oct-2-enoyl-[acp] => Octanoyl-[acp]. Octanoyl-[acp] + NAD+ <=> trans-Oct-2-enoyl-[acp] + NADH + H+ (R04958, EC 1.3.1.9). Catalysed by enoyl-[acyl-carrier protein] reductase / trans-2-enoyl-CoA reductase (NAD+): AWOD_I_0870.
(13) Octanoyl-[acp] + Malonyl-[acyl-carrier protein] => 3-Oxodecanoyl-[acp]. Octanoyl-[acp] + Malonyl-[acyl-carrier protein] <=> 3-Oxodecanoyl-[acp] + CO2 + Acyl-carrier protein (R04960, EC 2.3.1.179, 2.3.1.41). Catalysed by 3-oxoacyl-[acyl-carrier-protein] synthase I: AWOD_I_0823, fabB; 3-oxoacyl-[acyl-carrier-protein] synthase II: fabF.
(14) 3-Oxodecanoyl-[acp] => (3R)-3-Hydroxydecanoyl-[acyl-carrier protein]. (3R)-3-Hydroxydecanoyl-[acyl-carrier protein] + NADP+ <=> 3-Oxodecanoyl-[acp] + NADPH (R04534, EC 1.1.1.100). Catalysed by 3-oxoacyl-[acyl-carrier protein] reductase: fabG.
(15) (3R)-3-Hydroxydecanoyl-[acyl-carrier protein] => trans-Dec-2-enoyl-[acp]. (3R)-3-Hydroxydecanoyl-[acyl-carrier protein] <=> trans-Dec-2-enoyl-[acp] + H2O (R04535, EC 4.2.1.59). Catalysed by 3-hydroxyacyl-[acyl-carrier protein] dehydratase / trans-2-decenoyl-[acyl-carrier protein] isomerase: fabA; 3-hydroxyacyl-[acyl-carrier-protein] dehydratase: fabZ.
(16) trans-Dec-2-enoyl-[acp] => Decanoyl-[acp]. Decanoyl-[acp] + NAD+ <=> trans-Dec-2-enoyl-[acp] + NADH + H+ (R04961, EC 1.3.1.9). Catalysed by enoyl-[acyl-carrier protein] reductase / trans-2-enoyl-CoA reductase (NAD+): AWOD_I_0870.
(17) Decanoyl-[acp] + Malonyl-[acyl-carrier protein] => 3-Oxododecanoyl-[acp]. Decanoyl-[acp] + Malonyl-[acyl-carrier protein] <=> 3-Oxododecanoyl-[acp] + CO2 + Acyl-carrier protein (R04963, EC 2.3.1.179, 2.3.1.41). Catalysed by 3-oxoacyl-[acyl-carrier-protein] synthase I: AWOD_I_0823, fabB; 3-oxoacyl-[acyl-carrier-protein] synthase II: fabF.
(18) 3-Oxododecanoyl-[acp] => (3R)-3-Hydroxydodecanoyl-[acyl-carrier protein]. (3R)-3-Hydroxydodecanoyl-[acyl-carrier protein] + NADP+ <=> 3-Oxododecanoyl-[acp] + NADPH + H+ (R04964, EC 1.1.1.100). Catalysed by 3-oxoacyl-[acyl-carrier protein] reductase: fabG.
(19) (3R)-3-Hydroxydodecanoyl-[acyl-carrier protein] => trans-Dodec-2-enoyl-[acp]. (3R)-3-Hydroxydodecanoyl-[acyl-carrier protein] <=> trans-Dodec-2-enoyl-[acp] + H2O (R04965, EC 4.2.1.59). Catalysed by 3-hydroxyacyl-[acyl-carrier protein] dehydratase / trans-2-decenoyl-[acyl-carrier protein] isomerase: fabA; 3-hydroxyacyl-[acyl-carrier-protein] dehydratase: fabZ.
(20) trans-Dodec-2-enoyl-[acp] => Dodecanoyl-[acyl-carrier protein]. Dodecanoyl-[acyl-carrier protein] + NAD+ <=> trans-Dodec-2-enoyl-[acp] + NADH + H+ (R04724, EC 1.3.1.9). Catalysed by enoyl-[acyl-carrier protein] reductase / trans-2-enoyl-CoA reductase (NAD+): AWOD_I_0870.
(21) Dodecanoyl-[acyl-carrier protein] + Malonyl-[acyl-carrier protein] => 3-Oxotetradecanoyl-[acp]. Dodecanoyl-[acyl-carrier protein] + Malonyl-[acyl-carrier protein] <=> 3-Oxotetradecanoyl-[acp] + CO2 + Acyl-carrier protein (R04726, EC 2.3.1.179, 2.3.1.41). Catalysed by 3-oxoacyl-[acyl-carrier-protein] synthase I: AWOD_I_0823, fabB; 3-oxoacyl-[acyl-carrier-protein] synthase II: fabF.
(22) 3-Oxotetradecanoyl-[acp] => (3R)-3-Hydroxytetradecanoyl-[acyl-carrier protein]. (3R)-3-Hydroxytetradecanoyl-[acyl-carrier protein] + NADP+ <=> 3-Oxotetradecanoyl-[acp] + NADPH + H+ (R04566, EC 1.1.1.100). Catalysed by 3-oxoacyl-[acyl-carrier protein] reductase: fabG.
(23) (3R)-3-Hydroxytetradecanoyl-[acyl-carrier protein] => trans-Tetradec-2-enoyl-[acp]. (3R)-3-Hydroxytetradecanoyl-[acyl-carrier protein] <=> trans-Tetradec-2-enoyl-[acp] + H2O (R04568, EC 4.2.1.59). Catalysed by 3-hydroxyacyl-[acyl-carrier protein] dehydratase / trans-2-decenoyl-[acyl-carrier protein] isomerase: fabA; 3-hydroxyacyl-[acyl-carrier-protein] dehydratase: fabZ.
(24) trans-Tetradec-2-enoyl-[acp] => Tetradecanoyl-[acp]. Tetradecanoyl-[acp] + NAD+ <=> trans-Tetradec-2-enoyl-[acp] + NADH + H+ (R04966, EC 1.3.1.9). Catalysed by enoyl-[acyl-carrier protein] reductase / trans-2-enoyl-CoA reductase (NAD+): AWOD_I_0870.
(25) Tetradecanoyl-[acp] + Malonyl-[acyl-carrier protein] => 3-Oxohexadecanoyl-[acp]. Tetradecanoyl-[acp] + Malonyl-[acyl-carrier protein] <=> 3-Oxohexadecanoyl-[acp] + CO2 + Acyl-carrier protein (R04968, EC 2.3.1.179, 2.3.1.41). Catalysed by 3-oxoacyl-[acyl-carrier-protein] synthase I: AWOD_I_0823, fabB; 3-oxoacyl-[acyl-carrier-protein] synthase II: fabF.
(26) 3-Oxohexadecanoyl-[acp] => (3R)-3-Hydroxypalmitoyl-[acyl-carrier protein]. (3R)-3-Hydroxypalmitoyl-[acyl-carrier protein] + NADP+ <=> 3-Oxohexadecanoyl-[acp] + NADPH + H+ (R04543, EC 1.1.1.100). Catalysed by 3-oxoacyl-[acyl-carrier protein] reductase: fabG.
(27) (3R)-3-Hydroxypalmitoyl-[acyl-carrier protein] => trans-Hexadec-2-enoyl-[acp]. (3R)-3-Hydroxypalmitoyl-[acyl-carrier protein] <=> trans-Hexadec-2-enoyl-[acp] + H2O (R04544, EC 4.2.1.59). Catalysed by 3-hydroxyacyl-[acyl-carrier protein] dehydratase / trans-2-decenoyl-[acyl-carrier protein] isomerase: fabA; 3-hydroxyacyl-[acyl-carrier-protein] dehydratase: fabZ.
(28) trans-Hexadec-2-enoyl-[acp] => Hexadecanoyl-[acp]. Hexadecanoyl-[acp] + NAD+ <=> trans-Hexadec-2-enoyl-[acp] + NADH + H+ (R04969, EC 1.3.1.9). Catalysed by enoyl-[acyl-carrier protein] reductase / trans-2-enoyl-CoA reductase (NAD+): AWOD_I_0870.

[beta-Oxidation (module M00087, complete in this genome)]
(1) Palmitoyl-CoA => trans-Hexadec-2-enoyl-CoA. Palmitoyl-CoA + FAD <=> trans-Hexadec-2-enoyl-CoA + FADH2 (R01279, EC 1.3.99.-). Catalysed by acyl-CoA dehydrogenase: fadE (AWOD_I_2051).
(2) trans-Hexadec-2-enoyl-CoA <=> (S)-3-Hydroxyhexadecanoyl-CoA. (S)-3-Hydroxyhexadecanoyl-CoA <=> trans-Hexadec-2-enoyl-CoA + H2O (R04738, EC 4.2.1.17). Catalysed by 3-hydroxyacyl-CoA dehydrogenase / enoyl-CoA hydratase / 3-hydroxybutyryl-CoA epimerase: fadJ (AWOD_I_1931); 3-hydroxyacyl-CoA dehydrogenase / enoyl-CoA hydratase / 3-hydroxybutyryl-CoA epimerase / enoyl-CoA isomerase: fadB (AWOD_I_0025).
(3) (S)-3-Hydroxyhexadecanoyl-CoA <=> 3-Oxopalmitoyl-CoA. (S)-3-Hydroxyhexadecanoyl-CoA + NAD+ <=> 3-Oxopalmitoyl-CoA + NADH + H+ (R04737, EC 1.1.1.35). Catalysed by 3-hydroxyacyl-CoA dehydrogenase / enoyl-CoA hydratase / 3-hydroxybutyryl-CoA epimerase: fadJ; 3-hydroxyacyl-CoA dehydrogenase / enoyl-CoA hydratase / 3-hydroxybutyryl-CoA epimerase / enoyl-CoA isomerase: fadB.
(4) 3-Oxopalmitoyl-CoA <=> Tetradecanoyl-CoA + Acetyl-CoA. Tetradecanoyl-CoA + Acetyl-CoA <=> CoA + 3-Oxopalmitoyl-CoA (R03991, EC 2.3.1.16). Catalysed by acetyl-CoA acyltransferase: fadA (AWOD_I_0024), fadI (AWOD_I_1932).
(5) Tetradecanoyl-CoA => trans-Tetradec-2-enoyl-CoA. Tetradecanoyl-CoA + FAD <=> trans-Tetradec-2-enoyl-CoA + FADH2 (R03990, EC 1.3.99.-). Catalysed by acyl-CoA dehydrogenase: fadE.
(6) trans-Tetradec-2-enoyl-CoA <=> (S)-3-Hydroxytetradecanoyl-CoA. (S)-3-Hydroxytetradecanoyl-CoA <=> trans-Tetradec-2-enoyl-CoA + H2O (R04740, EC 4.2.1.17). Catalysed by 3-hydroxyacyl-CoA dehydrogenase / enoyl-CoA hydratase / 3-hydroxybutyryl-CoA epimerase: fadJ; 3-hydroxyacyl-CoA dehydrogenase / enoyl-CoA hydratase / 3-hydroxybutyryl-CoA epimerase / enoyl-CoA isomerase: fadB.
(7) (S)-3-Hydroxytetradecanoyl-CoA <=> 3-Oxotetradecanoyl-CoA. (S)-3-Hydroxytetradecanoyl-CoA + NAD+ <=> 3-Oxotetradecanoyl-CoA + NADH (R04739, EC 1.1.1.35). Catalysed by 3-hydroxyacyl-CoA dehydrogenase / enoyl-CoA hydratase / 3-hydroxybutyryl-CoA epimerase: fadJ; 3-hydroxyacyl-CoA dehydrogenase / enoyl-CoA hydratase / 3-hydroxybutyryl-CoA epimerase / enoyl-CoA isomerase: fadB.
(8) 3-Oxotetradecanoyl-CoA <=> Lauroyl-CoA + Acetyl-CoA. Lauroyl-CoA + Acetyl-CoA <=> CoA + 3-Oxotetradecanoyl-CoA (R03858, EC 2.3.1.16). Catalysed by acetyl-CoA acyltransferase: fadA, fadI.
(9) Lauroyl-CoA => 2-trans-Dodecenoyl-CoA. Lauroyl-CoA + FAD <=> 2-trans-Dodecenoyl-CoA + FADH2 (R03857, EC 1.3.99.-). Catalysed by acyl-CoA dehydrogenase: fadE.
(10) 2-trans-Dodecenoyl-CoA <=> (S)-3-Hydroxydodecanoyl-CoA. (S)-3-Hydroxydodecanoyl-CoA <=> 2-trans-Dodecenoyl-CoA + H2O (R04170, EC 4.2.1.17). Catalysed by 3-hydroxyacyl-CoA dehydrogenase / enoyl-CoA hydratase / 3-hydroxybutyryl-CoA epimerase: fadJ; 3-hydroxyacyl-CoA dehydrogenase / enoyl-CoA hydratase / 3-hydroxybutyryl-CoA epimerase / enoyl-CoA isomerase: fadB.
(11) (S)-3-Hydroxydodecanoyl-CoA <=> 3-Oxododecanoyl-CoA. (S)-3-Hydroxydodecanoyl-CoA + NAD+ <=> 3-Oxododecanoyl-CoA + NADH + H+ (R04741, EC 1.1.1.35). Catalysed by 3-hydroxyacyl-CoA dehydrogenase / enoyl-CoA hydratase / 3-hydroxybutyryl-CoA epimerase: fadJ; 3-hydroxyacyl-CoA dehydrogenase / enoyl-CoA hydratase / 3-hydroxybutyryl-CoA epimerase / enoyl-CoA isomerase: fadB.
(12) 3-Oxododecanoyl-CoA <=> Decanoyl-CoA + Acetyl-CoA. Decanoyl-CoA + Acetyl-CoA <=> CoA + 3-Oxododecanoyl-CoA (R04742, EC 2.3.1.16). Catalysed by acetyl-CoA acyltransferase: fadA, fadI.
(13) Decanoyl-CoA => trans-Dec-2-enoyl-CoA. Decanoyl-CoA + FAD <=> trans-Dec-2-enoyl-CoA + FADH2 (R04754, EC 1.3.99.-). Catalysed by acyl-CoA dehydrogenase: fadE.
(14) trans-Dec-2-enoyl-CoA <=> (S)-Hydroxydecanoyl-CoA. (S)-Hydroxydecanoyl-CoA <=> trans-Dec-2-enoyl-CoA + H2O (R04744, EC 4.2.1.17). Catalysed by 3-hydroxyacyl-CoA dehydrogenase / enoyl-CoA hydratase / 3-hydroxybutyryl-CoA epimerase: fadJ; 3-hydroxyacyl-CoA dehydrogenase / enoyl-CoA hydratase / 3-hydroxybutyryl-CoA epimerase / enoyl-CoA isomerase: fadB.
(15) (S)-Hydroxydecanoyl-CoA <=> 3-Oxodecanoyl-CoA. Reaction R04743. No gene is listed for this step.
(16) 3-Oxodecanoyl-CoA <=> Octanoyl-CoA + Acetyl-CoA. Octanoyl-CoA + Acetyl-CoA <=> CoA + 3-Oxodecanoyl-CoA (R03778, EC 2.3.1.16). Catalysed by acetyl-CoA acyltransferase: fadA, fadI.
(17) Octanoyl-CoA => trans-Oct-2-enoyl-CoA. Octanoyl-CoA + FAD <=> trans-Oct-2-enoyl-CoA + FADH2 (R03777, EC 1.3.99.-). Catalysed by acyl-CoA dehydrogenase: fadE.
(18) trans-Oct-2-enoyl-CoA <=> (S)-3-Hydroxyoctanoyl-CoA. (S)-3-Hydroxyoctanoyl-CoA <=> trans-Oct-2-enoyl-CoA + H2O (R04746, EC 4.2.1.17). Catalysed by 3-hydroxyacyl-CoA dehydrogenase / enoyl-CoA hydratase / 3-hydroxybutyryl-CoA epimerase: fadJ; 3-hydroxyacyl-CoA dehydrogenase / enoyl-CoA hydratase / 3-hydroxybutyryl-CoA epimerase / enoyl-CoA isomerase: fadB.
(19) (S)-3-Hydroxyoctanoyl-CoA <=> 3-Oxooctanoyl-CoA. (S)-3-Hydroxyoctanoyl-CoA + NAD+ <=> 3-Oxooctanoyl-CoA + NADH + H+ (R04745, EC 1.1.1.35). Catalysed by 3-hydroxyacyl-CoA dehydrogenase / enoyl-CoA hydratase / 3-hydroxybutyryl-CoA epimerase: fadJ; 3-hydroxyacyl-CoA dehydrogenase / enoyl-CoA hydratase / 3-hydroxybutyryl-CoA epimerase / enoyl-CoA isomerase: fadB.
(20) 3-Oxooctanoyl-CoA <=> Hexanoyl-CoA + Acetyl-CoA. Hexanoyl-CoA + Acetyl-CoA <=> CoA + 3-Oxooctanoyl-CoA (R04747, EC 2.3.1.16). Catalysed by acetyl-CoA acyltransferase: fadA, fadI.
(21) Hexanoyl-CoA => trans-Hex-2-enoyl-CoA. Hexanoyl-CoA + FAD <=> trans-Hex-2-enoyl-CoA + FADH2 (R04751, EC 1.3.99.-). Catalysed by acyl-CoA dehydrogenase: fadE.
(22) trans-Hex-2-enoyl-CoA <=> (S)-Hydroxyhexanoyl-CoA. (S)-Hydroxyhexanoyl-CoA <=> trans-Hex-2-enoyl-CoA + H2O (R04749, EC 4.2.1.17). Catalysed by 3-hydroxyacyl-CoA dehydrogenase / enoyl-CoA hydratase / 3-hydroxybutyryl-CoA epimerase: fadJ; 3-hydroxyacyl-CoA dehydrogenase / enoyl-CoA hydratase / 3-hydroxybutyryl-CoA epimerase / enoyl-CoA isomerase: fadB.
(23) (S)-Hydroxyhexanoyl-CoA <=> 3-Oxohexanoyl-CoA. (S)-Hydroxyhexanoyl-CoA + NAD+ <=> 3-Oxohexanoyl-CoA + NADH + H+ (R04748, EC 1.1.1.35). Catalysed by 3-hydroxyacyl-CoA dehydrogenase / enoyl-CoA hydratase / 3-hydroxybutyryl-CoA epimerase: fadJ; 3-hydroxyacyl-CoA dehydrogenase / enoyl-CoA hydratase / 3-hydroxybutyryl-CoA epimerase / enoyl-CoA isomerase: fadB.
(24) 3-Oxohexanoyl-CoA <=> Butanoyl-CoA + Acetyl-CoA. Acetyl-CoA + Butanoyl-CoA <=> CoA + 3-Oxohexanoyl-CoA (R01177, EC 2.3.1.16). Catalysed by acetyl-CoA acyltransferase: fadA, fadI.
(25) Butanoyl-CoA <=> Crotonoyl-CoA. Butanoyl-CoA + FAD <=> FADH2 + Crotonoyl-CoA (R01175, EC 1.3.99.-). Catalysed by acyl-CoA dehydrogenase: fadE.
(26) Crotonoyl-CoA <=> (S)-3-Hydroxybutanoyl-CoA. (S)-3-Hydroxybutanoyl-CoA <=> Crotonoyl-CoA + H2O (R03026, EC 4.2.1.17). Catalysed by 3-hydroxyacyl-CoA dehydrogenase / enoyl-CoA hydratase / 3-hydroxybutyryl-CoA epimerase: fadJ; 3-hydroxyacyl-CoA dehydrogenase / enoyl-CoA hydratase / 3-hydroxybutyryl-CoA epimerase / enoyl-CoA isomerase: fadB.
(27) (S)-3-Hydroxybutanoyl-CoA <=> Acetoacetyl-CoA. (S)-3-Hydroxybutanoyl-CoA + NAD+ <=> Acetoacetyl-CoA + NADH + H+ (R01975, EC 1.1.1.35). Catalysed by 3-hydroxyacyl-CoA dehydrogenase / enoyl-CoA hydratase / 3-hydroxybutyryl-CoA epimerase: fadJ; 3-hydroxyacyl-CoA dehydrogenase / enoyl-CoA hydratase / 3-hydroxybutyryl-CoA epimerase / enoyl-CoA isomerase: fadB.
(28) Acetoacetyl-CoA <=> Acetyl-CoA. 2 Acetyl-CoA <=> CoA + Acetoacetyl-CoA (R00238, EC 2.3.1.16). Catalysed by acetyl-CoA acyltransferase: fadA, fadI.

[Fatty acid biosynthesis, initiation (module M00082, complete in this genome)]
(1) Acetyl-CoA => Malonyl-CoA. ATP + Acetyl-CoA + HCO3- <=> ADP + Orthophosphate + Malonyl-CoA (R00742, EC 6.4.1.2). Catalysed by acetyl-CoA carboxylase, biotin carboxylase subunit: accC (AWOD_I_2483); acetyl-CoA carboxylase carboxyl transferase subunit alpha: accA (AWOD_I_2064); acetyl-CoA carboxylase carboxyl transferase subunit beta: accD (AWOD_I_1813); acetyl-CoA carboxylase biotin carboxyl carrier protein: accB (AWOD_I_2482).
(2) Malonyl-CoA => Malonyl-[acyl-carrier protein]. Malonyl-CoA + Acyl-carrier protein <=> CoA + Malonyl-[acyl-carrier protein] (R01626, EC 2.3.1.39). Catalysed by [acyl-carrier-protein] S-malonyltransferase: fabD (AWOD_I_1864).
(3) From the substrate of step 1: Acetyl-CoA => Acetyl-[acyl-carrier protein]. Reaction R01624. No gene is listed for this step.
(4) Acetyl-[acyl-carrier protein] + Malonyl-[acyl-carrier protein] => Acetoacetyl-[acp]. Reaction R04355 (AWOD_I_0823, fabB, fabF), as in step 1 of module M00083.
  Alternative to steps 3-4: Acetyl-CoA + Malonyl-[acyl-carrier protein] => Acetoacetyl-[acp]. Acetyl-CoA + Malonyl-[acyl-carrier protein] <=> Acetoacetyl-[acp] + CoA + CO2 (R10707, EC 2.3.1.180). Catalysed by 3-oxoacyl-[acyl-carrier-protein] synthase III: AWOD_I_1841, fabH (AWOD_I_1865).

[Further reactions]
  Hexadecanoic acid => Palmitoyl-CoA. ATP + Hexadecanoic acid + CoA <=> AMP + Palmitoyl-CoA + Diphosphate (R01280, EC 6.2.1.3). Catalysed by long-chain-fatty-acid---CoA ligase: AWOD_I_0338, AWOD_I_0345, AWOD_I_0509, fadD (AWOD_I_1826).
  Hexadecanoyl-[acp] => 3-Oxostearoyl-[acp]. Hexadecanoyl-[acp] + Malonyl-[acyl-carrier protein] <=> 3-Oxostearoyl-[acp] + Acyl-carrier protein + CO2 (R07762, EC 2.3.1.179, 2.3.1.41). Catalysed by 3-oxoacyl-[acyl-carrier-protein] synthase I: AWOD_I_0823, fabB; 3-oxoacyl-[acyl-carrier-protein] synthase II: fabF.
  3-Oxostearoyl-[acp] => (3R)-3-Hydroxyoctadecanoyl-[acyl-carrier protein]. 3-Oxostearoyl-[acp] + NADPH + H+ <=> (3R)-3-Hydroxyoctadecanoyl-[acyl-carrier protein] + NADP+ (R07763, EC 1.1.1.100). Catalysed by 3-oxoacyl-[acyl-carrier protein] reductase: fabG.
  (3R)-3-Hydroxyoctadecanoyl-[acyl-carrier protein] => (2E)-Octadecenoyl-[acp]. (3R)-3-Hydroxyoctadecanoyl-[acyl-carrier protein] <=> (2E)-Octadecenoyl-[acp] + H2O (R07764, EC 2.3.1.-, 4.2.1.-). Catalysed by 3-hydroxyacyl-[acyl-carrier-protein] dehydratase: fabZ.
  Links Stearoyl-CoA and Oleoyl-CoA. Stearoyl-CoA + 2 Ferrocytochrome b5 + Oxygen + 2 H+ <=> Oleoyl-CoA + 2 Ferricytochrome b5 + 2 H2O (R02222, EC 1.14.19.1). Catalysed by stearoyl-CoA desaturase (Delta-9 desaturase): AWOD_II_0281.

[Modules complete in this genome]
  beta-Oxidation, acyl-CoA synthesis (M00086)
  Fatty acid biosynthesis, initiation (M00082)
  Fatty acid biosynthesis, elongation (M00083)
  beta-Oxidation (M00087)
